GCA_006742065.1 (dienerlab/2026_strain_course): bacterial bioluminescence
Organism: an organism or community that the file does not name
6 reactions and 3 genes.

reaction | equation | compartment | EC | gene rule | PMID
rxn06556_c0: Dodecanoyl-[acyl-carrier-protein] hydrolase | H2O + Dodecanoyl-ACP => H+ + ACP + ddca | cytosol | 3.1.2.21 | AP019716_1_2796 or AP019716_1_314 or AP019716_1_3256 | -
rxn08433_c0: fatty-acyl-ACP hydrolase | H2O + Decanoyl-ACP => H+ + ACP + Decanoate | cytosol | 3.1.2.14 | - | -
rxn08434_c0: fatty-acyl-ACP hydrolase | H2O + Myristoyl-ACP => H+ + ACP + Myristic acid | cytosol | 3.1.2.14 | - | -
rxn08438_c0: fatty-acyl-ACP hydrolase | H2O + Octanoyl-ACP => H+ + ACP + octanoate | cytosol | 3.1.2.14 | - | -
rxn09456_c0: fatty-acyl-ACP hydrolase | H2O + Octadecanoyl-ACP => H+ + ACP + ocdca | cytosol | 3.1.2.14 | - | -
rxn34724_c0: RXN-9548 | H2O + Stearoyl-[acyl-carrier protein] => H+ + ACP + ocdca | cytosol | 3.1.2.14 | - | -

Genes: AP019716_1_2796, AP019716_1_314, AP019716_1_3256